Lysine Biosynthesis in Pseudomonas putida KT2440
Subsystem of iJNP4SB_ME (SBGlab/PET2PHA), a genome-scale metabolic model of Pseudomonas putida KT2440. It holds 10 reactions and 14 genes.

reaction | equation | compartment | EC | gene rule | PMID
aspartate kinase | ATP + L_Aspartate <-> ADP + 4 Phospho L aspartate | cytosol | 2.7.2.4 | PP_4473 | -
aspartate semialdehyde dehydrogenase | Phosphate + NADP+ + L Aspartate 4 semialdehyde <-> H + Nicotinamide adenine dinucleotide phosphate reduced + 4 Phospho L aspartate | cytosol | 1.2.1.11 | PP_1989 | -
homoserine dehydrogenase NADPH | NADP+ + L_Homoserine <-> H + Nicotinamide adenine dinucleotide phosphate reduced + L Aspartate 4 semialdehyde | cytosol | 1.1.1.3 | PP_0664 or PP_1470 | -
dihydrodipicolinate synthase | Pyruvate + L Aspartate 4 semialdehyde -> 2 H2O + H + 2 3 Dihydrodipicolinate | cytosol | - | PP_1237 | -
dihydrodipicolinate reductase NADPH | H + Nicotinamide adenine dinucleotide phosphate reduced + 2 3 Dihydrodipicolinate -> NADP+ + 2 3 4 5 Tetrahydrodipicolinate | cytosol | 1.3.1.26 | PP_4725 | -
tetrahydrodipicolinate succinylase | H2O + Succinyl_CoA + 2 3 4 5 Tetrahydrodipicolinate -> Coenzyme_A + N Succinyl 2 L amino 6 oxoheptanedioate | cytosol | 2.3.1.117 | PP_1530 | -
succinyldiaminopimelate transaminase | 2_Oxoglutarate + N Succinyl LL 2 6 diaminoheptanedioate <-> L_Glutamate + N Succinyl 2 L amino 6 oxoheptanedioate | cytosol | 2.6.1.17 | PP_1588 or PP_4481 | -
succinyl diaminopimelate desuccinylase | H2O + N Succinyl LL 2 6 diaminoheptanedioate -> Succinate + LL 2 6 Diaminoheptanedioate | cytosol | 3.5.1.18 | PP_1525 | -
diaminopimelate epimerase | LL 2 6 Diaminoheptanedioate <-> meso 2 6 Diaminoheptanedioate | cytosol | 5.1.1.7 | PP_3790 or PP_5228 | -
diaminopimelate decarboxylase | H + meso 2 6 Diaminoheptanedioate -> CO2 + L_Lysine | cytosol | 4.1.1.20 | PP_5227 or PP_2077 | -

Genes: PP_1989, PP_4473, PP_5227, PP_2077, PP_3790, PP_5228, PP_4725, PP_1237, PP_0664, PP_1470, PP_1525, PP_1588, PP_4481, PP_1530